output_orthofinder_from_sf301 (PaulineGHG/aucomana): formaldehyde oxidation I
Organism: an organism or community that the file does not name
3 reactions and 3 genes.

reaction | equation | compartment | EC | gene rule | PMID
GLU6PDEHYDROG-RXN: glucose-6-phosphate dehydrogenase | D-glucopyranose 6-phosphate + NADP+ => 6-phospho D-glucono-1,5-lactone + NADPH + H+ | cytosol | - | EcHS_A1944 | -
PGLUCISOM-RXN: glucosephosphate isomerase | D-glucopyranose 6-phosphate <=> β-D-fructofuranose 6-phosphate | cytosol | - | EcHS_A4264 | -
R10-RXN: probable hexulose-6-phosphate synthase | hexulose 6-phosphate <=> D-ribulose 5-phosphate + formaldehyde | cytosol | - | EcHS_A4440 | -

Genes: EcHS_A1944, EcHS_A4264, EcHS_A4440